Glycolysis/gluconeogenesis in Bacteroides pyogenes F0041
Subsystem of AGORA2 Bacteroides pyogenes F0041, a genome-scale metabolic model of Bacteroides pyogenes F0041, version 2.01. It holds 21 reactions and 18 genes.

- Acetate + ATP + CoA -> Acetyl-CoA + AMP + Diphosphate in the cytosol. Acetyl Coenzyme A Synthetase (EC 6.2.1.1), no gene assigned.
- D-Glycerate 2-phosphate <-> H2O + Phosphoenolpyruvate in the cytosol. Enolase (EC 4.2.1.11), encoded by HMPREF1981_RS01915.
- ADP + H+ + Phosphoenolpyruvate -> ATP + Pyruvate in the cytosol. Pyruvate Kinase (EC 2.7.1.40), encoded by HMPREF1981_RS01545.
- ATP + phosphate + Pyruvate -> AMP + H+ + Phosphoenolpyruvate + Diphosphate in the cytosol. Pyruvate,phosphate dikinase. (EC 2.7.9.1), encoded by HMPREF1981_RS11310.
- ATP + H2O + Pyruvate -> AMP + 2 H+ + Phosphoenolpyruvate + phosphate in the cytosol. phosphoenolpyruvate synthase (EC 2.7.9.2), encoded by HMPREF1981_RS14325.
- beta D-glucose <-> D-glucose in the cytosol. aldose 1-epimerase (glucose), reversible (EC 5.1.3.3), encoded by HMPREF1981_RS13810.
- ATP + D-glucose -> ADP + D-Glucose 6-phosphate + H+ in the cytosol. Hexokinase (D-Glucose:ATP) (EC 2.7.1.1, 2.7.1.2), encoded by HMPREF1981_RS09540 or HMPREF1981_RS06785.
- D-Glucose 6-phosphate <-> beta-D-glucose 6-phosphate in the cytosol. alpha-D-Glucose 6-phosphate ketol-isomerase (EC 5.3.1.9), encoded by HMPREF1981_RS06225.
- beta-D-glucose 6-phosphate <-> D-Fructose 6-phosphate in the cytosol. beta-D-Glucose 6-phosphate ketol-isomerase (EC 5.3.1.9), encoded by HMPREF1981_RS06225.
- ATP + D-Fructose 6-phosphate -> ADP + D-Fructose 1,6-bisphosphate + H+ in the cytosol. Phosphofructokinase (EC 2.7.1.11), encoded by HMPREF1981_RS14705 or HMPREF1981_RS12475.
- D-Fructose 1,6-bisphosphate <-> Dihydroxyacetone phosphate + Glyceraldehyde 3-phosphate in the cytosol. Fructose-Bisphosphate Aldolase (EC 4.1.2.13), encoded by HMPREF1981_RS02590.
- Dihydroxyacetone phosphate <-> Glyceraldehyde 3-phosphate in the cytosol. Triose-Phosphate Isomerase (EC 5.3.1.1), encoded by HMPREF1981_RS14130.
- Glyceraldehyde 3-phosphate + NAD+ + phosphate <-> 3-Phospho-D-glyceroyl phosphate + H+ + NADH in the cytosol. Glyceraldehyde-3-Phosphate Dehydrogenase (EC 1.2.1.12, 1.2.1.59), encoded by HMPREF1981_RS14505.
- 3-Phospho-D-glycerate + ATP <-> 3-Phospho-D-glyceroyl phosphate + ADP in the cytosol. Phosphoglycerate Kinase (EC 2.7.2.3), encoded by HMPREF1981_RS04515.
- D-Glucose 6-phosphate <-> D-Fructose 6-phosphate in the cytosol. Glucose-6-Phosphate Isomerase (EC 5.3.1.9), encoded by HMPREF1981_RS06225.
- beta D-Glucose 1-phosphate <-> beta-D-glucose 6-phosphate in the cytosol. phosphoglucomutase (EC 5.4.2.2), encoded by HMPREF1981_RS06240.
- D-Glucose 1-phosphate <-> D-Glucose 6-phosphate in the cytosol. Phosphoglucomutase (EC 5.4.2.2, 5.4.2.5, 5.4.2.8), encoded by HMPREF1981_RS06630.
- ATP + beta D-glucose -> ADP + beta-D-glucose 6-phosphate + H+ in the cytosol. ATPD-glucose 6-phosphotransferase (EC 2.7.1.1), encoded by HMPREF1981_RS06785 or HMPREF1981_RS09540.
- dihydrolipoamide + NAD+ -> H+ + lipoamide + NADH in the cytosol. pyruvate dehydrogenase (dihydrolipoamide dehydrogenase) (EC 1.8.1.4), encoded by HMPREF1981_RS01805.
- ATP + D-Tagatose 6-phosphate -> ADP + H+ + D-Tagatose 1,6-biphosphate in the cytosol. Phosphofructokinase (EC 2.7.1.11), encoded by HMPREF1981_RS14705 or HMPREF1981_RS12475.
- D-Glycerate 2-phosphate <-> 3-Phospho-D-glycerate in the cytosol. Phosphoglycerate Mutase (EC 5.4.2.1, 5.4.2.11, 5.4.2.12), encoded by HMPREF1981_RS15165.

Genes: HMPREF1981_RS01915, HMPREF1981_RS02590, HMPREF1981_RS06225, HMPREF1981_RS13810, HMPREF1981_RS14505, HMPREF1981_RS09540, HMPREF1981_RS06785, HMPREF1981_RS01805, HMPREF1981_RS14705, HMPREF1981_RS12475, HMPREF1981_RS04515, HMPREF1981_RS15165, HMPREF1981_RS06630, HMPREF1981_RS06240, HMPREF1981_RS11310, HMPREF1981_RS14325, HMPREF1981_RS01545, HMPREF1981_RS14130